One subsystem of Gut microbiome atlas model msp_0071, a genome-scale metabolic model of Roseburia hominis (metagenomic species pangenome msp_0071): 8 reactions.
The model file names no subsystems; reactions are grouped by the subsystem or pathway that their identifiers have in BiGG, VMH, KEGG or MetaCyc, so a group may be only a fragment of its pathway.

reaction | equation | compartment | EC | gene rule | PMID
Pyridoxamine:pyruvate aminotransferase | Pyruvate + PM ⇌ L-Alanine + Pyridoxal | cytosol | 2.6.1.30 | - | -
ATP:pyridoxal 5'-phosphotransferase | ATP + Pyridoxal → ADP + Pyridoxal phosphate | cytosol | 2.7.1.35 | - | -
ATP:pyridoxal 5'-phosphotransferase | ATP + Pyridoxol → ADP + Pyridoxine phosphate | cytosol | 2.7.1.35 | - | -
ATP:pyridoxal 5'-phosphotransferase | ATP + PM → ADP + Pyridoxamine phosphate | cytosol | 2.7.1.35 | - | -
O-Phospho-4-hydroxy-L-threonine:2-oxoglutarate aminotransferase | 2-Oxoglutarate + 4-(Phosphonooxy)-threonine ⇌ L-Glutamate + 2-Oxo-3-hydroxy-4-phosphobutanoate | cytosol | 2.6.1.52 | - | -
O-Phospho-4-hydroxy-L-threonine phospho-lyase (adding water) | H2O + 4-(Phosphonooxy)-threonine → Phosphate + H+ + 4-Hydroxy-L-threonine | cytosol | 4.2.3.1 | - | -
NAD-dependent threonine 4-phosphate dehydrogenase | NAD + 4-(Phosphonooxy)-threonine ⇌ NADH + H+ + 2-Amino-3-oxo-4-phosphonooxybutyrate | cytosol | 1.1.1.262 | - | -
rxn05116 | H+ + 2-Amino-3-oxo-4-phosphonooxybutyrate → CO2 + 3-Amino-2-oxopropyl phosphate | cytosol | - | - | -

Subsystem: Vitamin B6 metabolism